Pathway: Methane metabolism - Bacillus subtilis subsp. subtilis RO-NN-1
KEGG pathway bsr00680
Organism: Bacillus subtilis subsp. subtilis RO-NN-1 (Prokaryotes > Bacteria > Bacilli > Bacillus)
Derived from the reference map by orthology, which does not show that the pathway is active here.
Class: Metabolism > Energy metabolism

Methane is metabolized principally by methanotrophs and methanogens in the global carbon cycle. Methanotrophs consume methane as the only source of carbon, while methanogens produce methane as a metabolic byproduct. Methylotrophs, which are microorganisms that can obtain energy for growth by oxidizing one-carbon compounds, such as methanol and methane, are situated between methanotrophs and methanogens. Methanogens can obtain energy for growth by converting a limited number of substrates to methane under anaerobic conditions. Three types of methanogenic pathways are known: CO2 to methane, methanol to methane, and acetate to methane. Methanogens use 2-mercaptoethanesulfonate (CoM; coenzyme M) as the terminal methyl carrier in methanogenesis and have four enzymes for CoM biosynthesis. Coenzyme B-Coenzyme M heterodisulfide reductase (Hdr), requiring for the final reaction steps of methanogenic pathway, is divided into two types: cytoplasmic HdrABC in most methanogens and membrane-bound HdrED in Methanosarcina species. In methanotrophs and methyltrophs methane is oxidized to form formaldehyde, which is at the diverging point for further oxidation to CO2 for energy source and assimilation for biosynthesis. There are three pathways that convert formaldehyde to C2 or C3 compounds: serine pathway, ribulose monophosphate pathway, and xylulose monophosphate pathway. The first two pathways are found in prokaryotes and the third is found in yeast. As a special case of methylotrophs, various amines can be used as carbon sources in trimethylamine metabolism.

Formaldehyde assimilation, ribulose monophosphate pathway (module M00345, complete in this genome):
1) D-Ribulose 5-phosphate + Formaldehyde <=> D-arabino-Hex-3-ulose 6-phosphate (R05338, EC 4.1.2.43). Catalysed by 3-hexulose-6-phosphate synthase: hxlA (I33_0397).
2) D-arabino-Hex-3-ulose 6-phosphate <=> D-Fructose 6-phosphate (R05339, EC 5.3.1.27). Catalysed by 6-phospho-3-hexuloisomerase: hxlB (I33_0396).
3) D-Fructose 6-phosphate => D-Fructose 1,6-bisphosphate. ATP + D-Fructose 6-phosphate <=> ADP + D-Fructose 1,6-bisphosphate (R00756, EC 2.7.1.11). Catalysed by 6-phosphofructokinase 1: pfkA (I33_2977).
4) D-Fructose 1,6-bisphosphate <=> D-Glyceraldehyde 3-phosphate. D-Fructose 1,6-bisphosphate <=> Glycerone phosphate + D-Glyceraldehyde 3-phosphate (R01068, EC 4.1.2.13). Catalysed by fructose-bisphosphate aldolase, class II: fba (I33_3857).

Serine biosynthesis, glycerate-3P => serine (module M00020, complete in this genome):
1) 3-Phospho-D-glycerate => 3-Phosphonooxypyruvate. 3-Phospho-D-glycerate + NAD+ <=> 3-Phosphonooxypyruvate + NADH + H+ (R01513, EC 1.1.1.95). Catalysed by D-3-phosphoglycerate dehydrogenase / 2-oxoglutarate reductase: I33_2079, serA (I33_2372).
2) 3-Phosphonooxypyruvate => O-Phospho-L-serine. O-Phospho-L-serine + 2-Oxoglutarate <=> 3-Phosphonooxypyruvate + L-Glutamate (R04173, EC 2.6.1.52). Catalysed by phosphoserine aminotransferase: serC (I33_1133).
3) O-Phospho-L-serine => L-Serine. O-Phospho-L-serine + H2O <=> L-Serine + Orthophosphate (R00582, EC 3.1.3.3). Catalysed by phosphoserine phosphatase: I33_2949.

Coenzyme M biosynthesis (module M00358, partly present):
1) Phosphoenolpyruvate => (2R)-O-Phospho-3-sulfolactate. (2R)-O-Phospho-3-sulfolactate <=> Sulfite + Phosphoenolpyruvate (R07476, EC 4.4.1.19). Catalysed by phosphosulfolactate synthase: yitD (I33_1230).
2) (2R)-O-Phospho-3-sulfolactate => (2R)-3-Sulfolactate. (2R)-O-Phospho-3-sulfolactate + H2O <=> (2R)-3-Sulfolactate + Orthophosphate (R05789, EC 3.1.3.71). Catalysed by 2-phosphosulfolactate phosphatase: yitC (I33_1229).
3) (2R)-3-Sulfolactate => 3-Sulfopyruvate. (2R)-3-Sulfolactate + NAD+ <=> 3-Sulfopyruvate + NADH + H+ (R07136, EC 1.1.1.37). Catalysed by malate dehydrogenase: mdh (I33_2970).
4) 3-Sulfopyruvate => Sulfoacetaldehyde. Reaction R05774. No gene is listed for this step.
5) Sulfoacetaldehyde => Coenzyme M. Reaction R09153. No gene is listed for this step.

Further reactions:
  Glycine => L-Serine. 5,10-Methylenetetrahydrofolate + Glycine + H2O <=> Tetrahydrofolate + L-Serine (R00945, EC 2.1.2.1). Catalysed by glycine hydroxymethyltransferase: glyA (I33_3833).
  2-Phospho-D-glycerate <=> Phosphoenolpyruvate. 2-Phospho-D-glycerate <=> Phosphoenolpyruvate + H2O (R00658, EC 4.2.1.11). Catalysed by enolase 1/2/3: eno (I33_3507).
  Oxaloacetate => (S)-Malate. (S)-Malate + NAD+ <=> Oxaloacetate + NADH + H+ (R00342, EC 1.1.1.37). Catalysed by malate dehydrogenase: mdh.
  Acetate <=> Acetyl phosphate. ATP + Acetate <=> ADP + Acetyl phosphate (R00315, EC 2.7.2.1). Catalysed by acetate kinase: ackA (I33_2997).
  Acetyl phosphate <=> Acetyl-CoA. Acetyl-CoA + Orthophosphate <=> CoA + Acetyl phosphate (R00230, EC 2.3.1.8). Catalysed by phosphate acetyltransferase: pta (I33_3914).
  Acetate <=> Acetyl-CoA. ATP + Acetate + CoA <=> AMP + Diphosphate + Acetyl-CoA (R00235, EC 6.2.1.1). Catalysed by acetyl-CoA synthetase: I33_3008, I33_3022.
  D-Fructose 1,6-bisphosphate => D-Fructose 6-phosphate. D-Fructose 1,6-bisphosphate + H2O <=> D-Fructose 6-phosphate + Orthophosphate (R00762, EC 3.1.3.11). Catalysed by fructose-1,6-bisphosphatase II: glpX (I33_3854); fructose-1,6-bisphosphatase III: I33_4185.
  L-Serine => 5,10-Methylenetetrahydromethanopterin. L-Serine + 5,6,7,8-Tetrahydromethanopterin <=> 5,10-Methylenetetrahydromethanopterin + Glycine + H2O (R09099, EC 2.1.2.1). Catalysed by glycine hydroxymethyltransferase: glyA.
  2-Phospho-D-glycerate <=> 3-Phospho-D-glycerate (R01518, EC 5.4.2.12). Catalysed by 2,3-bisphosphoglycerate-independent phosphoglycerate mutase: gpmI (I33_3508).
  Formate => CO2. Formate + NAD+ <=> H+ + CO2 + NADH (R00519, EC 1.17.1.9). Catalysed by formate dehydrogenase major subunit: I33_1368, I33_2764.
  Formaldehyde => Formate. Formaldehyde + NAD+ + H2O <=> Formate + NADH + H+ (R00604, EC 1.2.1.46). Catalysed by glutathione-independent formaldehyde dehydrogenase: I33_4194.
  S-(Hydroxymethyl)glutathione => S-Formylglutathione. S-(Hydroxymethyl)glutathione + NAD+ <=> S-Formylglutathione + NADH + H+ (R06983, EC 1.1.1.284). Catalysed by S-(hydroxymethyl)glutathione dehydrogenase / alcohol dehydrogenase: adhB (I33_2738).

Compounds on the reference map, across all species:
CO2; Pyruvate; Acetyl-CoA; Acetate; Oxaloacetate; Glycine; Glyoxylate; Formate; L-Serine; Formaldehyde; Phosphoenolpyruvate; L-Tyrosine; D-Fructose 6-phosphate; Tetrahydrofolate; Glycerone phosphate; D-Glyceraldehyde 3-phosphate; Methanol; 5,10-Methylenetetrahydrofolate; (S)-Malate; Hydroxypyruvate; Glycerone; 3-Phospho-D-glycerate; D-Ribulose 5-phosphate; Methylamine; Acetyl phosphate; D-Xylulose 5-phosphate; CO; D-Glycerate; 2-Oxoadipate; D-Fructose 1,6-bisphosphate; Tyramine; Dimethylamine; Trimethylamine; Sulfoacetaldehyde; 2-Phospho-D-glycerate; Methanofuran; Coenzyme F420; Formylmethanofuran; O-Phospho-L-serine; S-Formylglutathione; N-Methyl-L-glutamate; Reduced coenzyme F420; Trimethylamine N-oxide; 5,6,7,8-Tetrahydromethanopterin; 5-Formyl-5,6,7,8-tetrahydromethanopterin; Methane; 3-Phosphonooxypyruvate; Coenzyme M; 2-(Methylthio)ethanesulfonate; 5,10-Methenyltetrahydromethanopterin; L-Malyl-CoA; 5,10-Methylenetetrahydromethanopterin; 5-Methyl-5,6,7,8-tetrahydromethanopterin; Coenzyme B; 5-Amino-6-(1-D-ribitylamino)uracil; Coenzyme M 7-mercaptoheptanoylthreonine-phosphate heterodisulfide; 3-Sulfopyruvate; D-arabino-Hex-3-ulose 6-phosphate; (2R)-O-Phospho-3-sulfolactate; (2R)-3-Sulfolactate; S-(Hydroxymethyl)glutathione; (R)-(Homo)2-citrate; 2-Oxopimelate; 2-Oxosuberate; 7-Oxoheptanoic acid; 7-Mercaptoheptanoic acid; 7-Mercaptoheptanoylthreonine; (-)-threo-Iso(homo)2-citrate; (R)-(Homo)3-citrate; (-)-threo-Iso(homo)3-citrate; 5-Methyl-H4SPT; Tetrahydrosarcinapterin; Coenzyme F420-3; Coenzyme F420-1; Coenzyme F420-0; 7,8-Didemethyl-8-hydroxy-5-deazariboflavin; (2S)-Lactyl-2-diphospho-5'-guanosine; (2S)-2-Phospholactate; cis-(Homo)2-aconitate; cis-(Homo)3-aconitate; gamma-Glutamyltyramine; (5-Formylfuran-3-yl)methyl phosphate; [5-(Aminomethyl)furan-3-yl]methyl phosphate; [5-(Aminomethyl)furan-3-yl]methyl diphosphate; (4-{4-[2-(gamma-L-Glutamylamino)ethyl]phenoxymethyl}furan-2-yl)methanamine; 5-Amino-5-(4-hydroxybenzyl)-6-(D-ribitylimino)-5,6-dihydrouracil; Dehydro coenzyme F420-0; Enolpyruvoyl-2-diphospho-5'-guanosine

Modules complete in this genome:
  Serine biosynthesis, glycerate-3P => serine (M00020)
  Formaldehyde assimilation, ribulose monophosphate pathway (M00345)

Related pathways:
  Glycolysis / Gluconeogenesis; Pentose phosphate pathway; Glycine, serine and threonine metabolism; Lysine biosynthesis; Glyoxylate and dicarboxylate metabolism; Other carbon fixation pathways; Riboflavin metabolism; Folate biosynthesis; Nitrogen metabolism; Sulfur metabolism
